638_or_mb1_mdr_rdr_dp_mb2_lib_bz_fix (JorgeAEP/JorgeEspejel_MasterThesis): Lysine metabolism
Organism: an organism or community that the file does not name
6 reactions and 2 genes.
The model file names no subsystems; reactions are grouped by the subsystem or pathway that their identifiers have in BiGG, VMH, KEGG or MetaCyc, so a group may be only a fragment of its pathway.

1. Cadaverine aminotranferase (DAPAT)
   1,5-Diaminopentane + 2-Oxoglutarate → L-Glutamate + H2O + H+ + Piperideine  (cytosol)
   MetaNetX MNXR97139

2. 5-aminopentanoate:2-oxoglutarate aminotransferase (APTNAT), EC 2.6.1.48
   5-Aminopentanoate + 2-Oxoglutarate ⇌ L-Glutamate + 5-Oxopentanoate  (cytosol)
   Rhea 10212, 10213; KEGG R02274; MetaNetX MNXR95904

3. Glutarate-semialdehyde:NAD+ oxidoreductase (OXPTNDH), EC 1.2.1.20
   H2O + NAD+ + 5-Oxopentanoate ⇌ Glutarate + 2 H+ + NADH  (cytosol)
   Genes: PIEJJB_03766
   Rhea 12064, 12065; KEGG R02401; MetaNetX MNXR102248

4. Glutaryl-CoA synthetase (GLCOAS), EC 6.2.1.6
   ATP + CoA + Glutarate → ADP + Glutaryl-CoA mitochondria + Phosphate  (cytosol)
   Rhea 14169, 14170; KEGG R02402; MetaNetX MNXR100212

5. Glutaryl-CoA dehydrogenase (citosol) (GLUTCOADHc), EC 1.3.8.6, 1.3.99.7
   FAD + H+ + Glutaryl-CoA mitochondria → Crotonoyl-CoA + CO2 + FADH2  (cytosol)
   Genes: PIEJJB_02108
   Rhea 13389, 13390; KEGG R02487; MetaNetX MNXR100293

6. Piperideine dehydrogenase (PPRDNDH), EC 1.5.1
   2 H2O + NAD+ + Piperideine → 5-Aminopentanoate + H+ + NADH  (cytosol)
   MetaNetX MNXR103138

Genes: PIEJJB_02108, PIEJJB_03766